Cardiolipin Biosynthesis CL(18:0/22:5(4Z,7Z,10Z,13Z,16Z)/18:1(9Z)/14:0) (SMP0651242)

Organism: Rattus norvegicus
Category: Metabolite Pathway / Metabolic
Propagated by homology from SMP0213362

Description
Cardiolipin (CL) is an important component of the inner mitochondrial membrane where it constitutes about 20% of the total lipid composition. It is essential for the optimal function of numerous enzymes that are involved in mitochondrial energy metabolism (Wikipedia). Cardiolipin biosynthesis occurs mainly in the mitochondria, but there also exists an alternative synthesis route for CDP-diacylglycerol that takes place in the endoplasmic reticulum. This second route may supplement this pathway. All membrane-localized enzymes are coloured dark green in the image. First, dihydroxyacetone phosphate (or glycerone phosphate) from glycolysis is used by the cytosolic enzyme glycerol-3-phosphate dehydrogenase [NAD(+)] to synthesize sn-glycerol 3-phosphate. Second, the mitochondrial outer membrane enzyme glycerol-3-phosphate acyltransferase esterifies an acyl-group to the sn-1 position of sn-glycerol 3-phosphate to form 1-acyl-sn-glycerol 3-phosphate (lysophosphatidic acid or LPA). Third, the enzyme 1-acyl-sn-glycerol-3-phosphate acyltransferase converts LPA into phosphatidic acid (PA or 1,2-diacyl-sn-glycerol 3-phosphate) by esterifying an acyl-group to the sn-2 position of the glycerol backbone. PA is then transferred to the inner mitochondrial membrane to continue cardiolipin synthesis. Fourth, magnesium-dependent phosphatidate cytidylyltransferase catalyzes the conversion of PA into CDP-diacylglycerol. Fifth, CDP-diacylglycerol--glycerol-3-phosphate 3-phosphatidyltransferase synthesizes phosphatidylglycerophosphate (PGP). Sixth, phosphatidylglycerophosphatase and protein-tyrosine phosphatase dephosphorylates PGP to form phosphatidylglycerol (PG). Last, cardiolipin synthase catalyzes the synthesis of cardiolipin by transferring a phosphatidyl group from a second CDP-diacylglycerol to PG. It requires a divalent metal cation cofactor.

References
PMID 15057822, PMID 22673903, PMID 15489334, PMID 15632090